De Novo Triacylglycerol Biosynthesis TG(a-25:0/i-17:0/i-24:0) (SMP0039431, PW040335)

Organism: Homo sapiens
Category: Metabolic

Description:
A triglyceride (TG, triacylglycerol, TAG, or triacylglyceride) is an ester derived from glycerol and three fatty acids. Triglycerides are the main constituents of body fat in humans and other animals, as well as vegetable fat. They are also present in the blood to enable the bidirectional transference of adipose fat and blood glucose from the liver, and are a major component of human skin oils. (Wikipedia) De novo biosynthesis of triglycerides is also known as the phosphatidic acid pathway, and it is mainly associated with the liver and adipose tissue. All membrane-localized enzymes are coloured dark green in the image. First, dihydroxyacetone phosphate (or glycerone phosphate) from glycolysis is used by the cytosolic enzyme glycerol-3-phosphate dehydrogenase [NAD(+)] to synthesize sn-glycerol 3-phosphate. Second, the mitochondrial outer membrane enzyme glycerol-3-phosphate acyltransferase esterifies an acyl-group to the sn-1 position of sn-glycerol 3-phosphate to form 1-acyl-sn-glycerol 3-phosphate (lysophosphatidic acid or LPA). The next three steps are localized to the endoplasmic reticulum membrane. The enzyme 1-acyl-sn-glycerol-3-phosphate acyltransferase converts LPA into phosphatidic acid (1,2-diacyl-sn-glycerol 3-phosphate) by esterifying an acyl-group to the sn-2 position of the glycerol backbone. Next, magnesium-dependent phosphatidate phosphatase catalyzes the conversion of phosphatidic acid into diacylglycerol. Last, the enzyme diacylglycerol O-acyltransferase synthesizes triacylglycerol from diacylglycerol and a fatty acyl-CoA.

Proteins:
Glycerol-3-phosphate acyltransferase 1, mitochondrial (GPAM, Q9HCL2); Glycerol-3-phosphate dehydrogenase [NAD(+)], cytoplasmic (GPD1, P21695); 1-acyl-sn-glycerol-3-phosphate acyltransferase alpha (AGPAT1, Q99943); Diacylglycerol O-acyltransferase 1 (DGAT1, O75907); Phosphatidate phosphatase LPIN1 (LPIN1, Q14693)

Metabolites:
Anteisopentacosanoyl-CoA; Coenzyme A; DG(a-25:0/i-17:0/0:0); Dihydroxyacetone phosphate; Glycerol 3-phosphate; Hydrogen Ion; Isoheptadecanoyl-CoA; Isotetracosanoyl-CoA; LPA(a-25:0/0:0); NAD; NADH; PA(a-25:0/i-17:0); Phosphate; TG(a-25:0/i-17:0/i-24:0); Water

Reactions:
1. NADH + Dihydroxyacetone phosphate + Hydrogen Ion => NAD + Glycerol 3-phosphate; catalyst: Glycerol-3-phosphate dehydrogenase [NAD(+)], cytoplasmic (GPD1)
2. Anteisopentacosanoyl-CoA + Glycerol 3-phosphate => Coenzyme A + LPA(a-25:0/0:0); catalyst: Glycerol-3-phosphate acyltransferase 1, mitochondrial (GPAM)
3. LPA(a-25:0/0:0) + Isoheptadecanoyl-CoA => Coenzyme A + PA(a-25:0/i-17:0); catalyst: 1-acyl-sn-glycerol-3-phosphate acyltransferase alpha (AGPAT1)
4. Water + PA(a-25:0/i-17:0) => Phosphate + DG(a-25:0/i-17:0/0:0); catalyst: Phosphatidate phosphatase LPIN1 (LPIN1)
5. Isotetracosanoyl-CoA + DG(a-25:0/i-17:0/0:0) => Coenzyme A + TG(a-25:0/i-17:0/i-24:0); catalyst: Diacylglycerol O-acyltransferase 1 (DGAT1)

Linked pathways:
Glycolysis via Dihydroxyacetone phosphate

References:
PMID 18238778, PMID 21873652, PMID 16214399, PMID 8944226, PMID 24549054, PMID 7772607, PMID 14702039, PMID 17974005